2-Oxocarboxylic acid metabolism - Thiomonas intermedia
KEGG pathway tin01210
Organism: Thiomonas intermedia (Prokaryotes > Bacteria > Betaproteobacteria > Thiomonas)
Derived from the reference map by orthology, which does not show that the pathway is active here.
Class: Pathway map

[Valine/isoleucine biosynthesis, pyruvate => valine / 2-oxobutanoate => isoleucine (module M00019, complete in this genome)]
Step 1: Pyruvate => (S)-2-Acetolactate. (S)-2-Acetolactate + CO2 <=> 2 Pyruvate (R00226, EC 2.2.1.6). Catalysed by acetolactate synthase I/II/III large subunit: Tint_2154; acetolactate synthase I/III small subunit: Tint_2153.
Step 2: (S)-2-Acetolactate <=> 3-Hydroxy-3-methyl-2-oxobutanoic acid (R05071, EC 1.1.1.86). Catalysed by ketol-acid reductoisomerase: Tint_2152.
Step 3: 3-Hydroxy-3-methyl-2-oxobutanoic acid => (R)-2,3-Dihydroxy-3-methylbutanoate. (R)-2,3-Dihydroxy-3-methylbutanoate + NADP+ <=> 3-Hydroxy-3-methyl-2-oxobutanoic acid + NADPH + H+ (R04440, EC 1.1.1.86). Catalysed by ketol-acid reductoisomerase: Tint_2152.
  Alternative to steps 2-3: (S)-2-Acetolactate => (R)-2,3-Dihydroxy-3-methylbutanoate. (R)-2,3-Dihydroxy-3-methylbutanoate + NADP+ <=> (S)-2-Acetolactate + NADPH + H+ (R04439, EC 1.1.1.86). Catalysed by ketol-acid reductoisomerase: Tint_2152.
Step 4: (R)-2,3-Dihydroxy-3-methylbutanoate => 3-Methyl-2-oxobutanoic acid. (R)-2,3-Dihydroxy-3-methylbutanoate <=> 3-Methyl-2-oxobutanoic acid + H2O (R04441, EC 4.2.1.9). Catalysed by dihydroxy-acid dehydratase: Tint_1427, Tint_1637.
Step 5: 3-Methyl-2-oxobutanoic acid <=> L-Valine. L-Valine + 2-Oxoglutarate <=> 3-Methyl-2-oxobutanoic acid + L-Glutamate (R01214, EC 2.6.1.42). Catalysed by branched-chain amino acid aminotransferase: Tint_2765.
Step 6: New starting compound: 2-Oxobutanoate => (S)-2-Aceto-2-hydroxybutanoate. Pyruvate + 2-Oxobutanoate <=> (S)-2-Aceto-2-hydroxybutanoate + CO2 (R08648, EC 2.2.1.6). Catalysed by acetolactate synthase I/II/III large subunit: Tint_2154; acetolactate synthase I/III small subunit: Tint_2153.
Step 7: (S)-2-Aceto-2-hydroxybutanoate <=> (R)-3-Hydroxy-3-methyl-2-oxopentanoate (R05069, EC 1.1.1.86). Catalysed by ketol-acid reductoisomerase: Tint_2152.
Step 8: (R)-3-Hydroxy-3-methyl-2-oxopentanoate => (R)-2,3-Dihydroxy-3-methylpentanoate. (R)-2,3-Dihydroxy-3-methylpentanoate + NADP+ <=> (R)-3-Hydroxy-3-methyl-2-oxopentanoate + NADPH + H+ (R05068, EC 1.1.1.86). Catalysed by ketol-acid reductoisomerase: Tint_2152.
Step 9: (R)-2,3-Dihydroxy-3-methylpentanoate => (S)-3-Methyl-2-oxopentanoic acid. (R)-2,3-Dihydroxy-3-methylpentanoate <=> (S)-3-Methyl-2-oxopentanoic acid + H2O (R05070, EC 4.2.1.9). Catalysed by dihydroxy-acid dehydratase: Tint_1427, Tint_1637.
Step 10: (S)-3-Methyl-2-oxopentanoic acid <=> L-Isoleucine. L-Isoleucine + 2-Oxoglutarate <=> (S)-3-Methyl-2-oxopentanoic acid + L-Glutamate (R02199, EC 2.6.1.42). Catalysed by branched-chain amino acid aminotransferase: Tint_2765.

[Citrate cycle, first carbon oxidation, oxaloacetate => 2-oxoglutarate (module M00010, complete in this genome)]
Step 1: Oxaloacetate + Acetyl-CoA => Citrate. Citrate + CoA <=> Acetyl-CoA + H2O + Oxaloacetate (R00351, EC 2.3.3.1, 2.3.3.5). Catalysed by citrate synthase: Tint_2335; 2-methylcitrate synthase: Tint_2344.
Step 2: Citrate => Isocitrate. Citrate <=> cis-Aconitate + H2O (R01325, EC 4.2.1.3). Catalysed by aconitate hydratase A / 2-methylisocitrate dehydratase: Tint_2347. Then: Isocitrate <=> cis-Aconitate + H2O (R01900, EC 4.2.1.3). Catalysed by aconitate hydratase A / 2-methylisocitrate dehydratase: Tint_2347. Alternatively: Citrate <=> Isocitrate (R01324, EC 4.2.1.3). Catalysed by aconitate hydratase A / 2-methylisocitrate dehydratase: Tint_2347.
Step 3: Isocitrate => 2-Oxoglutarate. Isocitrate + NADP+ <=> Oxalosuccinate + NADPH + H+ (R01899, EC 1.1.1.42). Catalysed by isocitrate dehydrogenase: Tint_1393. Then: Oxalosuccinate <=> 2-Oxoglutarate + CO2 (R00268, EC 1.1.1.42). Catalysed by isocitrate dehydrogenase: Tint_1393. Alternatively: Isocitrate + NADP+ <=> 2-Oxoglutarate + CO2 + NADPH + H+ (R00267, EC 1.1.1.42). Catalysed by isocitrate dehydrogenase: Tint_1393. Alternatively: Isocitrate + NAD+ <=> 2-Oxoglutarate + CO2 + NADH + H+ (R00709, EC 1.1.1.41). Catalysed by isocitrate dehydrogenase (NAD+): Tint_2512.

[Ornithine biosynthesis, glutamate => ornithine (module M00028, complete in this genome)]
Step 1: L-Glutamate => N-Acetyl-L-glutamate. Acetyl-CoA + L-Glutamate <=> CoA + N-Acetyl-L-glutamate (R00259, EC 2.3.1.1). Catalysed by glutamate N-acetyltransferase / amino-acid N-acetyltransferase: Tint_0374; amino-acid N-acetyltransferase: Tint_1066.
Step 2: N-Acetyl-L-glutamate => N-Acetyl-L-glutamate 5-phosphate. ATP + N-Acetyl-L-glutamate <=> ADP + N-Acetyl-L-glutamate 5-phosphate (R02649, EC 2.7.2.8). Catalysed by acetylglutamate kinase: Tint_0543.
Step 3: N-Acetyl-L-glutamate 5-phosphate => N-Acetyl-L-glutamate 5-semialdehyde. N-Acetyl-L-glutamate 5-semialdehyde + Orthophosphate + NADP+ <=> N-Acetyl-L-glutamate 5-phosphate + NADPH + H+ (R03443, EC 1.2.1.38). Catalysed by N-acetyl-gamma-glutamyl-phosphate reductase: Tint_0080.
Step 4: N-Acetyl-L-glutamate 5-semialdehyde => N-Acetylornithine. N-Acetylornithine + 2-Oxoglutarate <=> N-Acetyl-L-glutamate 5-semialdehyde + L-Glutamate (R02283, EC 2.6.1.11). Catalysed by acetylornithine/N-succinyldiaminopimelate aminotransferase: Tint_0932.
Step 5: N-Acetylornithine => L-Ornithine. N-Acetylornithine + L-Glutamate <=> L-Ornithine + N-Acetyl-L-glutamate (R02282, EC 2.3.1.35). Catalysed by glutamate N-acetyltransferase / amino-acid N-acetyltransferase: Tint_0374.

[Leucine biosynthesis, 2-oxoisovalerate => 2-oxoisocaproate (module M00432, complete in this genome)]
Step 1: 3-Methyl-2-oxobutanoic acid + Acetyl-CoA => alpha-Isopropylmalate. alpha-Isopropylmalate + CoA <=> Acetyl-CoA + 3-Methyl-2-oxobutanoic acid + H2O (R01213, EC 2.3.3.13). Catalysed by 2-isopropylmalate synthase: Tint_1378.
Step 2: alpha-Isopropylmalate => (2R,3S)-3-Isopropylmalate. alpha-Isopropylmalate <=> 2-Isopropylmaleate + H2O (R03968, EC 4.2.1.33). Catalysed by 3-isopropylmalate/(R)-2-methylmalate dehydratase large subunit: Tint_2332; 3-isopropylmalate/(R)-2-methylmalate dehydratase small subunit: Tint_2330. Then: (2R,3S)-3-Isopropylmalate <=> 2-Isopropylmaleate + H2O (R04001, EC 4.2.1.33). Catalysed by 3-isopropylmalate/(R)-2-methylmalate dehydratase large subunit: Tint_2332; 3-isopropylmalate/(R)-2-methylmalate dehydratase small subunit: Tint_2330.
Step 3: (2R,3S)-3-Isopropylmalate => 4-Methyl-2-oxopentanoate. (2R,3S)-3-Isopropylmalate + NAD+ <=> (2S)-2-Isopropyl-3-oxosuccinate + NADH + H+ (R04426, EC 1.1.1.85). Catalysed by 3-isopropylmalate dehydrogenase: Tint_2329. Then: 4-Methyl-2-oxopentanoate + CO2 <=> (2S)-2-Isopropyl-3-oxosuccinate (R01652). Non-enzymatic.

[Isoleucine biosynthesis, pyruvate => 2-oxobutanoate (module M00535, partly present)]
Step 1: Pyruvate => (R)-2-Methylmalate. Reaction R07399. No gene is listed for this step.
Step 2: (R)-2-Methylmalate => 2-Methylmaleate. (R)-2-Methylmalate <=> 2-Methylmaleate + H2O (R03896, EC 4.2.1.35). Catalysed by 3-isopropylmalate/(R)-2-methylmalate dehydratase large subunit: Tint_2332; 3-isopropylmalate/(R)-2-methylmalate dehydratase small subunit: Tint_2330.
Step 3: 2-Methylmaleate => D-erythro-3-Methylmalate. 2-Methylmaleate + H2O <=> D-erythro-3-Methylmalate (R03898, EC 4.2.1.35). Catalysed by 3-isopropylmalate/(R)-2-methylmalate dehydratase large subunit: Tint_2332; 3-isopropylmalate/(R)-2-methylmalate dehydratase small subunit: Tint_2330.
Step 4: D-erythro-3-Methylmalate => 2-Oxobutanoate. 2-Oxobutanoate + CO2 + NADH + H+ <=> D-erythro-3-Methylmalate + NAD+ (R00994, EC 1.1.1.85). Catalysed by 3-isopropylmalate dehydrogenase: Tint_2329.

[Further reactions]
  L-Aspartate => 4-Phospho-L-aspartate. ATP + L-Aspartate <=> ADP + 4-Phospho-L-aspartate (R00480, EC 2.7.2.4). Catalysed by aspartate kinase: Tint_0427.
  4-Phospho-L-aspartate => L-Aspartate 4-semialdehyde. L-Aspartate 4-semialdehyde + Orthophosphate + NADP+ <=> 4-Phospho-L-aspartate + NADPH + H+ (R02291, EC 1.2.1.11). Catalysed by aspartate-semialdehyde dehydrogenase: Tint_2328.
  2-Oxoglutarate <=> L-Glutamate. L-Alanine + 2-Oxoglutarate <=> Pyruvate + L-Glutamate (R00258, EC 2.6.1.2). Catalysed by alanine-synthesizing transaminase: Tint_2113.
  2-Oxoglutarate => Succinyl-CoA. 2-Oxoglutarate + CoA + NAD+ <=> Succinyl-CoA + CO2 + NADH + H+ (R08549, EC 1.2.1.105). Catalysed by 2-oxoglutarate dehydrogenase E1 component: Tint_1344; dihydrolipoyl dehydrogenase: Tint_0057, Tint_1346, Tint_1808, Tint_2305; 2-oxoglutarate dehydrogenase E2 component (dihydrolipoamide succinyltransferase): Tint_1345.
  2-Oxoadipate => Glutaryl-CoA. 2-Oxoadipate + CoA + NAD+ <=> Glutaryl-CoA + CO2 + NADH + H+ (R01933, EC 1.2.1.-). Catalysed by dihydrolipoyl dehydrogenase: Tint_0057, Tint_1346, Tint_1808, Tint_2305; 2-oxoglutarate dehydrogenase E2 component (dihydrolipoamide succinyltransferase): Tint_1345.
  2-Oxoadipate <=> L-2-Aminoadipate. L-2-Aminoadipate + 2-Oxoglutarate <=> 2-Oxoadipate + L-Glutamate (R01939, EC 2.6.1.39). Catalysed by 2-aminoadipate transaminase: Tint_2790.
  Pyruvate => Acetyl-CoA. Pyruvate + CoA + NAD+ <=> Acetyl-CoA + CO2 + NADH + H+ (R00209, EC 1.2.1.104). Catalysed by pyruvate dehydrogenase E1 component subunit alpha: Tint_0441; pyruvate dehydrogenase E1 component subunit beta: Tint_0442; pyruvate dehydrogenase E1 component: Tint_2307; dihydrolipoyl dehydrogenase: Tint_0057, Tint_1346, Tint_1808, Tint_2305; pyruvate dehydrogenase E2 component (dihydrolipoyllysine-residue acetyltransferase): Tint_0443, Tint_2306.
  3-Methyl-2-oxobutanoic acid => 2-Methylpropanoyl-CoA. 3-Methyl-2-oxobutanoic acid + CoA + NAD+ <=> 2-Methylpropanoyl-CoA + CO2 + NADH + H+ (R01210, EC 1.2.1.25). Catalysed by dihydrolipoyl dehydrogenase: Tint_0057, Tint_1346, Tint_1808, Tint_2305.
  2-Oxobutanoate <=> (S)-2-Aminobutanoate. (S)-2-Aminobutanoate + 2-Oxoglutarate <=> 2-Oxobutanoate + L-Glutamate (R10991, EC 2.6.1.42). Catalysed by branched-chain amino acid aminotransferase: Tint_2765.
  (S)-3-Methyl-2-oxopentanoic acid => (S)-2-Methylbutanoyl-CoA. (S)-3-Methyl-2-oxopentanoic acid + CoA + NAD+ <=> (S)-2-Methylbutanoyl-CoA + CO2 + NADH + H+ (R03171, EC 1.2.1.25). Catalysed by dihydrolipoyl dehydrogenase: Tint_0057, Tint_1346, Tint_1808, Tint_2305.
  alpha-Isopropylmalate => (2R,3S)-3-Isopropylmalate. (2R,3S)-3-Isopropylmalate <=> alpha-Isopropylmalate (R10170, EC 4.2.1.33). Catalysed by 3-isopropylmalate/(R)-2-methylmalate dehydratase large subunit: Tint_2332; 3-isopropylmalate/(R)-2-methylmalate dehydratase small subunit: Tint_2330.
  (2R,3S)-3-Isopropylmalate => 4-Methyl-2-oxopentanoate. (2R,3S)-3-Isopropylmalate + NAD+ <=> 4-Methyl-2-oxopentanoate + CO2 + NADH + H+ (R10052, EC 1.1.1.85). Catalysed by 3-isopropylmalate dehydrogenase: Tint_2329.
  4-Methyl-2-oxopentanoate <=> L-Leucine. L-Leucine + 2-Oxoglutarate <=> 4-Methyl-2-oxopentanoate + L-Glutamate (R01090, EC 2.6.1.42). Catalysed by branched-chain amino acid aminotransferase: Tint_2765.
  4-Methyl-2-oxopentanoate => 3-Methylbutanoyl-CoA. 4-Methyl-2-oxopentanoate + CoA + NAD+ <=> 3-Methylbutanoyl-CoA + CO2 + NADH + H+ (R01651, EC 1.2.1.25). Catalysed by dihydrolipoyl dehydrogenase: Tint_0057, Tint_1346, Tint_1808, Tint_2305.
  L-Alanine <=> Pyruvate. L-Alanine + Glyoxylate <=> Pyruvate + Glycine (R00369, EC 2.6.1.-). Catalysed by 2-aminoadipate transaminase: Tint_2790.
  2-(2'-Methylthio)ethylmalic acid <=> 3-(2'-Methylthio)ethylmalic acid (R08620, EC 4.2.1.170). Catalysed by 3-isopropylmalate/(R)-2-methylmalate dehydratase large subunit: Tint_2332.
  Links 2-Oxo-5-methylthiopentanoic acid and Homomethionine. 2-Oxo-5-methylthiopentanoic acid + L-Amino acid <=> Homomethionine + 2-Oxo acid (R08622, EC 2.6.1.-). Catalysed by branched-chain amino acid aminotransferase: Tint_2765.
  2-(3'-Methylthio)propylmalic acid <=> 3-(3'-Methylthio)propylmalic acid (R08624, EC 4.2.1.170). Catalysed by 3-isopropylmalate/(R)-2-methylmalate dehydratase large subunit: Tint_2332.
  Links 2-Oxo-6-methylthiohexanoic acid and Dihomomethionine. 2-Oxo-6-methylthiohexanoic acid + L-Amino acid <=> Dihomomethionine + 2-Oxo acid (R08626, EC 2.6.1.-). Catalysed by branched-chain amino acid aminotransferase: Tint_2765.
  2-(4'-Methylthio)butylmalic acid <=> 3-(4'-Methylthio)butylmalic acid (R08628, EC 4.2.1.170). Catalysed by 3-isopropylmalate/(R)-2-methylmalate dehydratase large subunit: Tint_2332.
  2-(5'-Methylthio)pentylmalic acid <=> 3-(5'-Methylthio)pentylmalic acid (R08634, EC 4.2.1.170). Catalysed by 3-isopropylmalate/(R)-2-methylmalate dehydratase large subunit: Tint_2332.
  2-(6'-Methylthio)hexylmalic acid <=> 3-(6'-Methylthio)hexylmalic acid (R08641, EC 4.2.1.170). Catalysed by 3-isopropylmalate/(R)-2-methylmalate dehydratase large subunit: Tint_2332.
  2-(7'-Methylthio)heptylmalic acid <=> 3-(7'-Methylthio)heptylmalic acid (R08645, EC 4.2.1.170). Catalysed by 3-isopropylmalate/(R)-2-methylmalate dehydratase large subunit: Tint_2332.

[Modules complete in this genome]
  Valine/isoleucine biosynthesis, pyruvate => valine / 2-oxobutanoate => isoleucine (M00019)
  Ornithine biosynthesis, glutamate => ornithine (M00028)
  Citrate cycle, first carbon oxidation, oxaloacetate => 2-oxoglutarate (M00010)
  Citrate cycle, second carbon oxidation, 2-oxoglutarate => oxaloacetate (M00011)
  Leucine biosynthesis, 2-oxoisovalerate => 2-oxoisocaproate (M00432)
  Pyruvate oxidation, pyruvate => acetyl-CoA (M00307)
